Transport in Gardnerella vaginalis
Subsystem of 2702.98 (emmamglass/bacterialvaginosis_interactions), a genome-scale metabolic model of Gardnerella vaginalis. It holds 68 reactions.
The model file names no subsystems; reactions are grouped by the subsystem or pathway that their identifiers have in BiGG, VMH, KEGG or MetaCyc, so a group may be only a fragment of its pathway.

1. L-Prolinylglycine transport via diffusion (extracellular to periplasm) (rxn09190_c)
   L-Prolinylglycine [extracellular] <-> L-Prolinylglycine [cytosol]

2. UDP-N-acetyl-D-glucosamine transport via diffusion (extracellular to periplasm) (rxn09342_c)
   UDP-N-acetylglucosamine [extracellular] <-> UDP-N-acetylglucosamine [cytosol]

3. dAMP transport via diffusion (extracellular to periplasm) (rxn08303_c)
   dAMP [extracellular] <-> dAMP [cytosol]

4. squalene endoplamic reticular transport (rxn09639_c)
   Supraene [extracellular] <-> Supraene [cytosol]

5. - (rxn32285_c)
   Malonyl-CoA [extracellular] <-> Malonyl-CoA [cytosol]

6. calcium (Ca+2) transport via diffusion (extracellular to periplasm) (rxn08186_c)
   Ca2+ [extracellular] <-> Ca2+ [cytosol]

7. Transport of dethiobiotin, mitochondrial (rxn13121_c)
   Dethiobiotin [extracellular] <-> Dethiobiotin [cytosol]

8. TRANS-RXN0-480.cp (rxn29220_c)
   Selenocysteine [extracellular] <-> Selenocysteine [cytosol]

9. cytochrome-c reductase (ubiquinol8: 4 protons translocated) (rxn13689_c), EC 1.10.2.2
   2 H+ [extracellular] + 2 Cytochrome c3+ [extracellular] + Ubiquinol-8 [extracellular] <-> 2 Cytochrome c2+ [cytosol] + Ubiquinone-8 [cytosol] + 4 H+ [cytosol]

10. L-Aspartate Oxidase (rxn13664_c)
   H2O [extracellular] + Sulfite [extracellular] + 2 Cytochrome c3+ [extracellular] <-> Sulfate [cytosol] + 3 H+ [cytosol] + 2 Cytochrome c2+ [cytosol]

11. JM_Cre_733 (rxn34088_c)
   Oxaloacetate [extracellular] + H+ [extracellular] + Citrate [extracellular] <-> Citrate [cytosol] + Oxaloacetate [cytosol] + H+ [cytosol]

12. malate/oxaloacetate shuttle (rxn09836_c)
   Oxaloacetate [extracellular] + L-Malate [extracellular] <-> Oxaloacetate [cytosol] + L-Malate [cytosol]

13. manganese transport in via permease (no H+) (rxn08947_c)
   Mn2+ [extracellular] <-> Mn2+ [cytosol]

14. Tetrathionate Reductase (rxn13752_c)
   Tetrathionate [extracellular] + methymenaquinol 7 [extracellular] <-> methylmenaquinone 7 [cytosol] + 2 H2S2O3 [cytosol]

15. Trithionate Reductase (rxn30532_c)
   Trithionate [extracellular] + Ubiquinol-8 [extracellular] <-> Sulfite [cytosol] + H2S2O3 [cytosol] + Ubiquinone-8 [cytosol]

16. Sulfite Reductase (methylmenaquinone) (rxn13746_c)
   Sulfite [extracellular] + 3 methymenaquinol 7 [extracellular] <-> 3 H2O [cytosol] + H2S [cytosol] + 3 methylmenaquinone 7 [cytosol]

17. Co(III) Reductase: S. oneidensis (rxn13679_c)
   methymenaquinol 7 [extracellular] + 2 Co3+ [extracellular] <-> 2 H+ [cytosol] + 2 Co2+ [cytosol] + methylmenaquinone 7 [cytosol]

18. cobalt (Co+2) transport via diffusion (extracellular to periplasm) (rxn08241_c)
   Co2+ [extracellular] <-> Co2+ [cytosol]

19. Fe (III) Reductase (methylmenaquinone 7: 2H per 2 e-) (rxn13703_c)
   2 fe3 [extracellular] + methymenaquinol 7 [extracellular] <-> 2 H+ [cytosol] + 2 Fe2+ [cytosol] + methylmenaquinone 7 [cytosol]

20. Fructoselysine transport via proton symport (periplasm) (rxn08533_c)
   fructoselysine [extracellular] + H+ [extracellular] <-> H+ [cytosol] + fructoselysine [cytosol]

21. catechol transport via diffusion ( periplasm) (rxn12790_c)
   Catechol [extracellular] <-> Catechol [cytosol]

22. TRANS-RXN0-478.cp (rxn29218_c)
   Selenate [extracellular] + H2O [extracellular] + ATP [cytosol] <-> ADP [cytosol] + Phosphate [cytosol] + H+ [cytosol] + Selenate [cytosol]

23. all-trans-Octaprenyl diphosphate (rxn09732_c)
   Farnesylfarnesylgeraniol [extracellular] <-> Farnesylfarnesylgeraniol [cytosol]

24. Mitochondrial thiamine pyrophosphate carrier 1 (rxn13096_c)
   TPP [extracellular] <-> TPP [cytosol]

25. Dipeptide transport (ala-gln) (rxn30269_c)
   L-ala-L-gln [extracellular] <-> L-ala-L-gln [cytosol]

26. Dipeptide transport (met-ala) (rxn30281_c)
   L-met-L-ala [extracellular] <-> L-met-L-ala [cytosol]

27. D-alanyl-D-alanine (DalaDala) transport via diffusion (extracellular to periplasm) (rxn08099_c)
   Ala-Ala [extracellular] <-> Ala-Ala [cytosol]

28. Intracellular_FADH2_transport (rxn31570_c)
   FADH2 [extracellular] <-> FADH2 [cytosol]

29. magnesium transport in/out via permease (no H+) (rxn05616_c), EC 1.A.35.-.-
   Mg [extracellular] <-> Mg [cytosol]

30. Dipeptide transport (ala-his) (rxn30265_c)
   L-ala-L-his [extracellular] <-> L-ala-L-his [cytosol]

31. Light_rxn_1 (rxn31584_c)
   2 NADPH [cytosol] + O2 [cytosol] + 14 H+ [cytosol] -> 2 H2O [extracellular] + 2 NADP [cytosol] + 12 H+ [extracellular]

32. Quinolinate reversible mitochondrial transport (rxn09716_c)
   Quinolinate [extracellular] <-> Quinolinate [cytosol]

33. sphinganine 1-phosphate endoplasmic reticular transport (rxn13396_c)
   Sphinganine 1-phosphate [extracellular] <-> Sphinganine 1-phosphate [cytosol]

34. Acyl-[acyl-carrier-protein] transporter, mitochondrial (rxn13152_c)
   Acetyl-ACP [extracellular] <-> Acetyl-ACP [cytosol]

35. LalaDgluMdapDala (pentapeptide) transport via diffusion (extracellular to periplasm) (rxn08009_c)
   L-alanine-D-glutamate-meso-2,6-diaminoheptanedioate-D-alanine [extracellular] <-> L-alanine-D-glutamate-meso-2,6-diaminoheptanedioate-D-alanine [cytosol]

36. Chloride/Proton Antiport (rxn08233_c)
   2 Cl- [extracellular] + H+ [extracellular] <-> H+ [cytosol] + 2 Cl- [cytosol]

37. fatty acid peroxisomal transport via ABC system (rxn09851_c)
   Tetradecenoyl-CoA [extracellular] + H2O [extracellular] + ATP [cytosol] <-> ADP [cytosol] + Phosphate [cytosol] + H+ [cytosol] + Tetradecenoyl-CoA [cytosol]

38. Acyl-[acyl-carrier-protein] transporter, mitochondrial (rxn13157_c)
   hexadecanoyl-acp [extracellular] <-> hexadecanoyl-acp [cytosol]

39. farnesyl diphosphate transport (mitochondrial) (rxn13290_c)
   Farnesyldiphosphate [extracellular] <-> Farnesyldiphosphate [cytosol]

40. fatty acid peroxisomal transport (rxn09842_c)
   tetracosanoate [extracellular] <-> tetracosanoate [cytosol]

41. 5-Methyltetrahydrofolate mitochondrial transport via diffusion (rxn09789_c)
   5-Methyltetrahydrofolate [extracellular] <-> 5-Methyltetrahydrofolate [cytosol]

42. TRANS-RXN0-479.cp (rxn29219_c)
   Selenite [extracellular] + H2O [extracellular] + ATP [cytosol] <-> ADP [cytosol] + Phosphate [cytosol] + H+ [cytosol] + Selenite [cytosol]

43. electrogenic potassium:proton antiport (rxn41398_c)
   2 H+ [extracellular] + K+ [extracellular] <-> 2 H+ [cytosol] + K+ [cytosol]

44. 3-methyl-2-oxobutanoate transport, diffusion, mitochondrial (rxn09799_c)
   3-Methyl-2-oxobutanoate [extracellular] <-> 3-Methyl-2-oxobutanoate [cytosol]

45. Trans-Rxnavi-26433.Ce.Brachyexp.Cpd0-1133_Cpd0-1133 (rxn29456_c)
   Celloheptaose [extracellular] <-> Celloheptaose [cytosol]

46. glycerophoglycerol transport via diffusion (extracellular to periplasm) (rxn08562_c)
   Glycerophosphoglycerol [extracellular] <-> Glycerophosphoglycerol [cytosol]

47. Dipeptide transport (ala-leu) (rxn30267_c)
   L-ala-L-leu [extracellular] <-> L-ala-L-leu [cytosol]

48. 3Mop Reversible Trasport (rxn11317_c)
   3MOP [extracellular] <-> 3MOP [cytosol]

49. L-asparagine transport via ABC system (periplasm) (rxn08160_c), EC 3.6.3.21
   H2O [extracellular] + ATP [cytosol] + L-Asparagine [extracellular] -> ADP [cytosol] + Phosphate [cytosol] + H+ [cytosol] + L-Asparagine [cytosol]

50. Cotransport of L-serine and H+ (rxn42988_c)
   2 L-Serine [extracellular] + 2 H+ [extracellular] <-> 2 L-Serine [cytosol] + 2 H+ [cytosol]

51. Atp Phosphohydrolase (Polar-Amino-Acid-Importing) (rxn05151_c), EC 3.6.3.21
   L-Lysine [extracellular] + H2O [extracellular] + ATP [cytosol] -> ADP [cytosol] + Phosphate [cytosol] + L-Lysine [cytosol] + H+ [cytosol]

52. Nonpolar-Amino-Acid-Transporting Atpase (rxn05179_c), EC 3.6.3.22
   L-Isoleucine [extracellular] + H2O [extracellular] + ATP [cytosol] -> ADP [cytosol] + Phosphate [cytosol] + H+ [cytosol] + L-Isoleucine [cytosol]

53. Cotransport of L-histidine and H+ (rxn44825_c)
   2 H+ [extracellular] + 2 L-Histidine [extracellular] <-> 2 H+ [cytosol] + 2 L-Histidine [cytosol]

54. Nitrogen exchange, diffusion (rxn10577_c)
   N2 [extracellular] <-> N2 [cytosol]

55. Cotransport of L-alanine and H+ (rxn47859_c)
   2 L-Alanine [extracellular] + 2 H+ [extracellular] <-> 2 L-Alanine [cytosol] + 2 H+ [cytosol]

56. L-Valine Transport In Via Sodium Symport (rxn05242_c)
   L-Valine [extracellular] + Na+ [extracellular] <-> L-Valine [cytosol] + Na+ [cytosol]

57. Nonpolar-Amino-Acid-Transporting Atpase (rxn18585_c), EC 3.6.3.22
   H2O [extracellular] + ATP [cytosol] + L-Tryptophan [extracellular] -> ADP [cytosol] + Phosphate [cytosol] + L-Tryptophan [cytosol] + H+ [cytosol]

58. Aspartate transport via proton symport (2 H) (periplasm) (rxn08169_c)
   L-Aspartate [extracellular] + 2 H+ [extracellular] <-> L-Aspartate [cytosol] + 2 H+ [cytosol]

59. Cotransport of L-phenylalanine and H+ (rxn40745_c)
   2 L-Phenylalanine [extracellular] + 2 H+ [extracellular] <-> 2 L-Phenylalanine [cytosol] + 2 H+ [cytosol]

60. Trans-Rxnbwi-115637.Ce.Maizeexp.Thr_Thr (rxn05300_c)
   H+ [extracellular] + L-Threonine [extracellular] <-> H+ [cytosol] + L-Threonine [cytosol]

61. Cotransport of L-glycine and H+ (rxn42058_c)
   2 Glycine [extracellular] + 2 H+ [extracellular] <-> 2 Glycine [cytosol] + 2 H+ [cytosol]

62. Cotransport of L-leucine and H+ (rxn46214_c)
   2 H+ [extracellular] + 2 L-Leucine [extracellular] <-> 2 H+ [cytosol] + 2 L-Leucine [cytosol]

63. Cotransport of L-methionine and H+ (rxn47471_c)
   2 L-Methionine [extracellular] + 2 H+ [extracellular] <-> 2 L-Methionine [cytosol] + 2 H+ [cytosol]

64. sodium independent glutamine/arginine exchange (rxn27379_c)
   L-Arginine [extracellular] + L-Glutamine [extracellular] <-> L-Arginine [cytosol] + L-Glutamine [cytosol]

65. D-Glucose-ABC transport (rxn05147_c), EC 7.5.2.-
   D-Glucose [extracellular] + H2O [extracellular] + ATP [cytosol] -> ADP [cytosol] + Phosphate [cytosol] + D-Glucose [cytosol] + H+ [cytosol]

66. Cotransport of L-cysteine and H+ (rxn47074_c)
   2 H+ [extracellular] + 2 L-Cysteine [extracellular] <-> 2 H+ [cytosol] + 2 L-Cysteine [cytosol]

67. - (rxn32502_c)
   L-Glutamate [extracellular] + L-Proline [extracellular] <-> L-Glutamate [cytosol] + L-Proline [cytosol]

68. ATP phosphohydrolase (polar-amino-acid-importing) (rxn18579_c), EC 3.6.3.21
   H2O [extracellular] + ATP [cytosol] + L-Tyrosine [extracellular] -> ADP [cytosol] + Phosphate [cytosol] + H+ [cytosol] + L-Tyrosine [cytosol]